B_longum_NCC2705 (cumbof/muODE): phosphopantothenate biosynthesis I
Organism: an organism or community that the file does not name
3 reactions and 1 gene.

reaction | equation | compartment | EC | gene rule | PMID
rxn02128_c0: ATP:pantothenate 4'-phosphotransferase | ATP + Pantetheine => H+ + ADP + Phosphopantetheine | cytosol | 2.7.1.33 | NC_004307_2_858 | -
rxn03047_c0: ATP:pantothenate 4'-phosphotransferase | ATP + N-Pantothenoylcysteine => H+ + ADP + (R)-4'-Phosphopantothenoyl-L-cysteine | cytosol | 2.7.1.33 | NC_004307_2_858 | -
rxn12510_c0: ATP:pantothenate 4'-phosphotransferase | ATP + PAN => H+ + ADP + 4-phosphopantothenate | cytosol | 2.7.1.33 | NC_004307_2_858 | -